One subsystem of Path2Models BMID000000142393, a genome-scale metabolic model of Actinoplanes sp. (strain ATCC 31044 / CBS 674.73 / SE50/110): 17 reactions and 23 genes.
The model assigns no subsystems; reactions are grouped by the KEGG pathway of their KEGG reaction, so a group may be only a fragment of its pathway. Arrows are two-way because the pipeline did not curate directions.

- ATP + L-aspartate(1-) <-> 4-phosphonato-L-aspartic acid(2-) + ADP in the intracellular. ATP:L-aspartate 4-phosphotransferase (EC 2.7.2.4), encoded by ACPL_8122.
- H(+) + 4-phosphonato-L-aspartic acid(2-) + NADPH <-> L-aspartate 4-semialdehyde + NADP(+) + phosphate in the intracellular. L-Aspartate-4-semialdehyde:NADP+ oxidoreductase (phosphorylating) (EC 1.2.1.11), encoded by ACPL_1558 or ACPL_8121.
- H(+) + NADH(2-) + L-aspartate 4-semialdehyde <-> L-homoserine zwitterion + NAD(+) in the intracellular. L-Homoserine:NAD+ oxidoreductase (EC 1.1.1.3), encoded by ACPL_7477.
- H(+) + L-aspartate 4-semialdehyde + NADPH <-> L-homoserine zwitterion + NADP(+) in the intracellular. L-homoserine:NADP+ oxidoreductase (EC 1.1.1.3), encoded by ACPL_7477.
- H(+) + NADPH + (S)-2,3-dihydrodipicolinate <-> (S)-2,3,4,5-tetrahydrodipicolinate(2-) + NADP(+) in the intracellular. 2,3,4,5-Tetrahydrodipicolinate:NADP+ oxidoreductase (EC 1.3.1.26), encoded by ACPL_7202.
- H(+) + NADH(2-) + (S)-2,3-dihydrodipicolinate <-> (S)-2,3,4,5-tetrahydrodipicolinate(2-) + NAD(+) in the intracellular. 2,3,4,5-Tetrahydrodipicolinate:NAD+ oxidoreductase (EC 1.3.1.26), encoded by ACPL_7202.
- H2O + (S)-2,3,4,5-tetrahydrodipicolinate(2-) + succinyl-CoA(5-) <-> CoA + L-2-succinylamino-6-oxoheptanedioate(3-) in the intracellular. Succinyl-CoA:2,3,4,5-tetrahydropyridine-2,6-dicarboxylate N-succinyltransferase (EC 2.3.1.117), encoded by ACPL_7631.
- L-2-succinylamino-6-oxoheptanedioate(3-) + L-glutamate <-> N-(3-carboxylatopropionyl)-LL-2,6-diaminopimelate(2-) + 2-oxoglutarate in the intracellular. N-Succinyl-L-2,6-diaminoheptanedioate:2-oxoglutarate amino-transferase (EC 2.6.1.17), encoded by ACPL_836.
- 2-oxoglutarate + L-2-aminoadipate <-> 2-oxoadipate(2-) + L-glutamate in the intracellular. L-2-aminoadipate:2-oxoglutarate aminotransferase (EC 2.6.1.39), encoded by ACPL_4302.
- succinate(2-) + (2S,6S)-2,6-diaminopimelic acid dizwitterion <-> N-(3-carboxylatopropionyl)-LL-2,6-diaminopimelate(2-) + H2O in the intracellular. N-Succinyl-LL-2,6-diaminoheptanedioate amidohydrolase (EC 3.5.1.18), encoded by ACPL_2279 or ACPL_6404 or ACPL_7630.
- pyruvate + L-aspartate 4-semialdehyde <-> H(+) + H2O + (4S)-4-hydroxy-2,3,4,5-tetrahydro-(2S)-dipicolinate in the intracellular. L-aspartate-4-semialdehyde hydro-lyase [adding pyruvate and cyclizing; (2S,4S)-4-hydroxy-2,3,4,5-tetrahydrodipicolinate-forming] (EC 4.3.3.-, 4.3.3.7), encoded by ACPL_2038 or ACPL_4290 or ACPL_4603 or ACPL_7195.
- alpha-Aminoadipate carrier protein LysW + L-2-aminoadipate + ATP <-> LysW-gamma-L-alpha-aminoadipate + ADP + phosphate in the intracellular. LysW:L-2-aminoadipate ligase (ADP-forming) (EC 6.3.2.-), encoded by ACPL_7493.
- H(+) + UDP-N-acetylmuramoyl-L-alanyl-D-glutamyl-6-carboxy-L-lysyl-D-alanyl-D-alanine + ADP + phosphate <-> UDP-N-acetylmuramoyl-L-alanyl-D-gamma-glutamyl-meso-2,6-diaminoheptanedioate(4-) + ATP + D-alanyl-D-alanine in the intracellular. UDP-N-acetylmuramoyl-L-alanyl-D-glutamyl-meso-2,6-diaminoheptanedioate:D-alanyl-D-alanine ligase(ADP-forming) (EC 6.3.2.10, 6.3.2.15), encoded by ACPL_1758.
- H(+) + UDP-N-acetylmuramoyl-L-alanyl-D-gamma-glutamyl-meso-2,6-diaminoheptanedioate(4-) + ADP + phosphate <-> ATP + meso-2,6-diaminopimelic acid dizwitterion + UDP-N-acetylmuramoyl-L-alanyl-D-glutamate(4-) in the intracellular. UDP-N-acetylmuramoyl-L-alanyl-D-glutamate:(L)-meso-2,6-diaminoheptanedioate gamma-ligase (ADP-forming) (EC 6.3.2.13), encoded by ACPL_1757.
- (2S,6S)-2,6-diaminopimelic acid dizwitterion <-> meso-2,6-diaminopimelic acid dizwitterion in the intracellular. LL-2,6-Diaminoheptanedioate 2-epimerase (EC 5.1.1.7), encoded by ACPL_7155.
- H(+) + meso-2,6-diaminopimelic acid dizwitterion <-> CO(2) + L-lysinium(1+) in the intracellular. meso-2,6-diaminoheptanedioate carboxy-lyase (L-lysine-forming) (EC 4.1.1.20), encoded by ACPL_4370 or ACPL_6243 or ACPL_7478.
- H2O + but-1-ene-1,2,4-tricarboxylate <-> (2R)-homocitrate in the intracellular. 2-Hydroxybutane-1,2,4-tricarboxylate hydro-lyase (EC 4.2.1.114, 4.2.1.36, 4.2.1.79), encoded by ACPL_1902.

Subsystem: Lysine biosynthesis